reduced_model_S36 (LewisLabUCSD/iCHO3K): BETA-ALANINE METABOLISM
Organism: an organism or community that the file does not name
9 reactions and 23 genes.

1. Aminobutyraldehyde dehydrogenase (mitochondrial), EC 1.2.1.-, 1.2.1.19, 1.2.1.3
   h2o + NAD+ + 4-aminobutanal -> 2 H+ + NADH + 4-aminobutanoate  (mitochondrion)
   Genes: Aldh2

2. Propenoyl-CoA hydrolase (m), EC 4.2.1.116, 4.2.1.17
   h2o + acryloyl-coa(4-) -> 3-hydroxypropionyl-coa  (mitochondrion)
   Genes: Echs1 or (Hadha and Hadhb) or Auh or Ehhadh

3. 3-hydroxyisobutyryl-Coenzyme A hydrolase (mitochondrial), EC 3.1.2.4
   h2o + 3-hydroxypropionyl-coa -> CoA + H+ + 3-hydroxypropanoate  (mitochondrion)
   Genes: Hibch

4. Spermidine:(acceptor) oxidoreductase
   h2o + o2 + spermidine -> hydrogen peroxide + 4-aminobutanal + 1 3 diaminopropane c3h12n2  (cytosol)
   Genes: Smox

5. 1,3-Diaminopropane:oxygen oxidoreductase (deaminating)
   h2o + o2 + 1 3 diaminopropane c3h12n2 -> ammonium + hydrogen peroxide + beta-aminopropion aldehyde  (cytosol)
   Genes: Aoc3 or LOC100771382 or Aoc2 or LOC100763954

6. beta-Aminopropion aldehyde:NAD+ oxidoreductase
   h2o + NAD+ + beta-aminopropion aldehyde -> 2 H+ + NADH + beta-alanine  (cytosol)
   Genes: LOC100757658 or Aldh7a1 or Aldh9a1 or Aldh1b1 or Aldh1a2 or LOC100761706

7. carnosine synthase
   atp c10h12n5o13p3 + beta-alanine + l-histidine -> H+ + phosphate + adp c10h12n5o10p2 + l-carnosine  (cytosol)
   Genes: Carns1

8. Nalpha-(beta-alanyl)-L-histidine hydrolase IR
   h2o + l-carnosine -> beta-alanine + l-histidine  (cytosol)
   Genes: Cndp1 or Cndp2

9. Aminobutyraldehyde dehydrogenase, EC 1.2.1.-, 1.2.1.19, 1.2.1.3
   h2o + NAD+ + 4-aminobutanal -> 2 H+ + NADH + 4-aminobutanoate  (cytosol)
   Genes: Aldh9a1 or LOC100761706 or LOC100768367 or LOC100768654

Genes: Aoc3, LOC100771382, Aoc2, LOC100763954, Aldh9a1, LOC100761706, LOC100768367, LOC100768654, Aldh2, LOC100757658, Aldh7a1, Aldh1b1, Aldh1a2, Carns1, Cndp1, Cndp2, Echs1, Hadha, Hadhb, Auh, Ehhadh, Smox, Hibch